AGORA2 Salmonella enterica subsp enterica serovar Montevideo str LQC 10: Fatty acid biosynthesis
Organism: Salmonella enterica subsp enterica serovar Montevideo str LQC 10
3 reactions and 2 genes.

1. 3-Hydroxy-OPC4-CoA :NAD+ Oxidoreductase (HOPC4OR)
   3-Hydroxy-OPC4-CoA + NAD+ <-> 3-Oxo-OPC4-CoA + H+ + NADH  (cytosol)
   Genes: SEEM010_RS37190 or SEEM010_RS32075

2. 3-Hydroxy-OPC6-CoA:NAD+ Oxidoreductase (HOPC6OR)
   3-Hydroxy-OPC6-CoA + NAD+ <-> 3-Oxo-OPC6-CoA + H+ + NADH  (cytosol)
   Genes: SEEM010_RS32075 or SEEM010_RS37190

3. 3-Hydroxy-OPC8-CoA:NAD+ Oxidoreductase (HOPC8OR)
   3-Hydroxy-OPC8-CoA + NAD+ <-> 3-Oxo-OPC8-CoA + H+ + NADH  (cytosol)
   Genes: SEEM010_RS32075 or SEEM010_RS37190